Cardiolipin Biosynthesis CL(a-13:0/a-21:0/a-21:0/23:0) (SMP0369410)

Organism: Homo sapiens
Category: Metabolite Pathway / Metabolic

Summary:
Cardiolipin (CL) is an important component of the inner mitochondrial membrane where it constitutes about 20% of the total lipid composition. It is essential for the optimal function of numerous enzymes that are involved in mitochondrial energy metabolism (Wikipedia). Cardiolipin biosynthesis occurs mainly in the mitochondria, but there also exists an alternative synthesis route for CDP-diacylglycerol that takes place in the endoplasmic reticulum. This second route may supplement this pathway. All membrane-localized enzymes are coloured dark green in the image. First, dihydroxyacetone phosphate (or glycerone phosphate) from glycolysis is used by the cytosolic enzyme glycerol-3-phosphate dehydrogenase [NAD(+)] to synthesize sn-glycerol 3-phosphate. Second, the mitochondrial outer membrane enzyme glycerol-3-phosphate acyltransferase esterifies an acyl-group to the sn-1 position of sn-glycerol 3-phosphate to form 1-acyl-sn-glycerol 3-phosphate (lysophosphatidic acid or LPA). Third, the enzyme 1-acyl-sn-glycerol-3-phosphate acyltransferase converts LPA into phosphatidic acid (PA or 1,2-diacyl-sn-glycerol 3-phosphate) by esterifying an acyl-group to the sn-2 position of the glycerol backbone. PA is then transferred to the inner mitochondrial membrane to continue cardiolipin synthesis. Fourth, magnesium-dependent phosphatidate cytidylyltransferase catalyzes the conversion of PA into CDP-diacylglycerol. Fifth, CDP-diacylglycerol--glycerol-3-phosphate 3-phosphatidyltransferase synthesizes phosphatidylglycerophosphate (PGP). Sixth, phosphatidylglycerophosphatase and protein-tyrosine phosphatase dephosphorylates PGP to form phosphatidylglycerol (PG). Last, cardiolipin synthase catalyzes the synthesis of cardiolipin by transferring a phosphatidyl group from a second CDP-diacylglycerol to PG. It requires a divalent metal cation cofactor.

Proteins:
Glycerol-3-phosphate dehydrogenase [NAD(+)], cytoplasmic (GPD1, P21695); 1-Acyl-sn-glycerol-3-phosphate acyltransferase epsilon (AGPAT5, Q9NUQ2); Phosphatidate cytidylyltransferase 2 (CDS2, O95674); CDP-diacylglycerol--glycerol-3-phosphate 3-phosphatidyltransferase, mitochondrial (PGS1, Q32NB8); Phosphatidylglycerophosphatase and protein-tyrosine phosphatase 1 (PTPMT1, Q8WUK0); Cardiolipin synthase (CRLS1, Q9UJA2); Glycerol-3-phosphate acyltransferase

Genes in the diagram:
GPAM

Metabolites:
Anteisoheneicosanoyl-CoA; Anteisotridecanoyl-CoA; CDP-DG(a-13:0/a-21:0); Coenzyme A; Cytidine monophosphate; Cytidine triphosphate; Dihydroxyacetone phosphate; Glycerol 3-phosphate; Hydrogen Ion; LysoPA(a-13:0/0:0); NAD; NADH; PA(a-13:0/a-21:0); PG(16:0/16:0); PGP(a-13:0/a-21:0); Phosphate; Pyrophosphate; Water

Reactions among these elements:
1. Dihydroxyacetone phosphate + NADH => Glycerol 3-phosphate + NAD; catalysed by Glycerol-3-phosphate dehydrogenase [NAD(+)], cytoplasmic (GPD1)
2. Anteisotridecanoyl-CoA + Glycerol 3-phosphate => Coenzyme A + LysoPA(a-13:0/0:0); catalysed by Glycerol-3-phosphate acyltransferase (GPAM)
3. LysoPA(a-13:0/0:0) + Anteisoheneicosanoyl-CoA => PA(a-13:0/a-21:0) + Coenzyme A; catalysed by 1-Acyl-sn-glycerol-3-phosphate acyltransferase epsilon (AGPAT5)
4. Cytidine triphosphate + PA(a-13:0/a-21:0) => Pyrophosphate + CDP-DG(a-13:0/a-21:0); catalysed by Phosphatidate cytidylyltransferase 2 (CDS2)
5. CDP-DG(a-13:0/a-21:0) + Glycerol 3-phosphate => PGP(a-13:0/a-21:0) + Cytidine monophosphate; catalysed by CDP-diacylglycerol--glycerol-3-phosphate 3-phosphatidyltransferase, mitochondrial (PGS1)

References:
PMID 16678169, PMID 21173190, PMID 22409430, PMID 16460752, PMID 24549054, PMID 7772607, PMID 14702039, PMID 17974005